Phenylalanine metabolism in Gardnerella vaginalis
Subsystem of 2702.166 (emmamglass/bacterialvaginosis_interactions), a genome-scale metabolic model of Gardnerella vaginalis. It holds 6 reactions and 8 genes.
The model file names no subsystems; reactions are grouped by the subsystem or pathway that their identifiers have in BiGG, VMH, KEGG or MetaCyc, so a group may be only a fragment of its pathway.
The model names genes by KEGG entries, such as bpsl:WS57_11065. These are probably homologs, not this organism's own genes.

- Hippurate + H2O ⇌ Benzoate + Glycine in the cytosol. N-Benzoylglycine amidohydrolase (EC 3.5.1.32), encoded by bpsl:WS57_11065.
- Phenylpyruvate ⇌ enol-Phenylpyruvate in the cytosol. Phenylpyruvate keto-enol-isomerase (EC 5.3.2.1), encoded by sye:Syncc9902_1470.
- Acetaldehyde + NAD + CoA ⇌ NADH + Acetyl-CoA + H+ in the cytosol. Acetaldehyde Dehydrogenase (Acetylating) (EC 1.2.1.10), encoded by gvh:HMPREF9231_0240.
- 2-Phenylacetamide + H2O + H+ ⇌ PACT + NH3 in the cytosol. 2-phenylacetamide amidohydrolase (EC 3.5.1.4), encoded by lagg:B0E33_10030 or vei:Veis_0353.
- ATP + CoA + PACT → Phenylacetyl-CoA + PPi + AMP + 2 H+ in the cytosol. Phenylacetate-Coa Ligase (EC 6.2.1.30), encoded by dwd:DSCW_47150.
- L-Glutamate + Phenylpyruvate ⇌ 2-Oxoglutarate + L-Phenylalanine in the cytosol. Phenylalanine Transaminase (EC 2.6.1.1, 2.6.1.5, 2.6.1.57), encoded by gvg:HMPREF0421_21299 or gvg:HMPREF0421_20325.

Genes: bpsl:WS57_11065, sye:Syncc9902_1470, gvh:HMPREF9231_0240, lagg:B0E33_10030, vei:Veis_0353, gvg:HMPREF0421_21299, gvg:HMPREF0421_20325, dwd:DSCW_47150